Pyrimidine synthesis in Shigella flexneri K 272
Subsystem of AGORA2 Shigella flexneri K 272, a genome-scale metabolic model of Shigella flexneri K 272, version 2.01. It holds 23 reactions and 17 genes.

- 2 ATP + L-glutamine + H2O + Bicarbonate -> 2 ADP + Carbamoyl phosphate + L-glutamate + 2 H+ + phosphate in the cytosol. Carbamoyl-Phosphate Synthase (Glutamine-Hydrolysing) (EC 6.3.5.5), encoded by 766148.3.383_4.peg or 766148.3.384_1.peg.
- L-aspartate + Carbamoyl phosphate -> N-Carbamoyl-L-aspartate + H+ + phosphate in the cytosol. aspartate carbamoyltransferase (EC 2.1.3.2), encoded by 766148.3.194_5.peg.
- (S)-dihydroorotate + H2O <-> N-Carbamoyl-L-aspartate + H+ in the cytosol. Dihydroorotase (EC 3.5.2.3), encoded by 766148.3.1584_6.peg.
- ATP + L-glutamine + H2O + UTP -> ADP + CTP + L-glutamate + 2 H+ + phosphate in the cytosol. CTP Synthase (Glutamine) (EC 6.3.4.2), encoded by 766148.3.3612_19.peg.
- (S)-dihydroorotate + Ubiquinone-8 -> Orotate + Ubiquinol-8 in the cytosol. dihydoorotic acid dehydrogenase (quinone8) (EC 1.3.5.2), encoded by 766148.3.1433_12.peg.
- Orotate + 5-Phospho-alpha-D-ribose 1-diphosphate -> Orotidine 5-phosphate + Diphosphate in the cytosol. Orotidine-5-phosphate pyrophosphate phosphoribosyltransferase (EC 2.4.2.10), encoded by 766148.3.4611_13.peg.
- H+ + Orotidine 5-phosphate -> CO2 + UMP in the cytosol. Orotidine-5-Phosphate Decarboxylase (EC 4.1.1.23), encoded by 766148.3.1894_14.peg.
- (S)-dihydroorotate + Menaquinone 8 -> Menaquinol 8 + Orotate in the cytosol. dihydroorotic acid (menaquinone-8) (EC 1.3.5.2), encoded by 766148.3.1433_12.peg.
- ATP + Uridine -> ADP + H+ + UMP in the cytosol. Uridine Kinase (ATP:Uridine) (EC 2.7.1.213, 2.7.1.48), encoded by SFK272_RS13385.
- Cytidine + dCTP -> CMP + dCDP + H+ in the cytosol. cytidine kinase (dCTP:Cytidine) (EC 2.7.1.48), encoded by SFK272_RS13385.
- Cytidine + dUTP -> CMP + dUDP + H+ in the cytosol. cytidine kinase (dUTP:Cytidine) (EC 2.7.1.48), encoded by SFK272_RS13385.
- Cytidine + dATP -> CMP + dADP + H+ in the cytosol. cytidine kinase (dATP:Cytidine) (EC 2.7.1.48), encoded by SFK272_RS13385.
- Cytidine + dGTP -> CMP + dGDP + H+ in the cytosol. cytidine kinase (dGTP:Cytidine) (EC 2.7.1.48), encoded by SFK272_RS13385.
- Cytidine + dTTP -> CMP + dTDP + H+ in the cytosol. cytidine kinase (dTTP:Cytidine) (EC 2.7.1.48), encoded by SFK272_RS13385.
- GTP + Uridine -> GDP + H+ + UMP in the cytosol. uridine kinase (GTP:Uridine) (EC 2.7.1.48), encoded by SFK272_RS13385.
- ITP(3-) + Uridine -> H+ + IDP(3-) + UMP in the cytosol. uridine kinase (ITP:Uridine) (EC 2.7.1.48), encoded by SFK272_RS13385.
- Uridine + UTP -> H+ + UDP + UMP in the cytosol. uridine kinase (UTP:Uridine) (EC 2.7.1.48), encoded by SFK272_RS13385.
- dCTP + Uridine -> dCDP + H+ + UMP in the cytosol. uridine kinase (dCTP:Uridine) (EC 2.7.1.48), encoded by SFK272_RS13385.
- dUTP + Uridine -> dUDP + H+ + UMP in the cytosol. uridine kinase (dUTP:Uridine) (EC 2.7.1.48), encoded by SFK272_RS13385.
- dATP + Uridine -> dADP + H+ + UMP in the cytosol. uridine kinase (dATP:Uridine) (EC 2.7.1.48), encoded by SFK272_RS13385.
- dGTP + Uridine -> dGDP + H+ + UMP in the cytosol. uridine kinase (dGTP:Uridine) (EC 2.7.1.48), encoded by SFK272_RS13385.
- dTTP + Uridine -> dTDP + H+ + UMP in the cytosol. uridine kinase (dTTP:Uridine) (EC 2.7.1.48), encoded by SFK272_RS13385.
- alpha-D-Ribose 5-phosphate + uracil <-> H2O + Pseudouridine 5-phosphate in the cytosol. yUMP synthetase (EC 4.2.1.70), encoded by (SFK272_RS19165 and SFK272_RS15030) or (SFK272_RS01925 and SFK272_RS09070 and SFK272_RS14280 and SFK272_RS08145 and SFK272_RS17515 and SFK272_RS07790).

Genes: 766148.3.194_5.peg, 766148.3.383_4.peg, 766148.3.384_1.peg, 766148.3.3612_19.peg, 766148.3.1433_12.peg, 766148.3.1584_6.peg, 766148.3.1894_14.peg, 766148.3.4611_13.peg, SFK272_RS13385, SFK272_RS19165, SFK272_RS15030, SFK272_RS01925, SFK272_RS09070, SFK272_RS14280, SFK272_RS08145, SFK272_RS17515, SFK272_RS07790